Generated by homology with MetaCyc database (JunGeng/Microbiota-D3): flavin biosynthesis II (archaea)
Organism: Coprococcus eutactus ATCC 27759
5 reactions and 5 genes.

1. FAD synthetase;FMN adenylyltransferase, EC 2.7.7.2
   ATP + FMN + H+ => FAD + diphosphate  (system)
   Genes: NQ536_RS05825 [WP_004851248.1]

2. 3,4-dihydroxy-2-butanone-4-phosphate synthase;3,4-dihydroxy-2-butanone 4-phosphate synthase;3,4 dihydroxy-2-butanone-4-phosphate synthase, EC 4.1.99.12
   D-ribulose 5-phosphate => 1-deoxy-L-glycero-tetrulose 4-phosphate + formate + H+  (system)
   Genes: NQ536_RS09200 [WP_004849199.1]

3. 6,7-dimethyl-8-ribityllumazine synthase, EC 2.5.1.78
   5-amino-6-(D-ribitylamino)uracil + 1-deoxy-L-glycero-tetrulose 4-phosphate => 6,7-dimethyl-8-(1-D-ribityl)lumazine + H+ + phosphate + 2 H2O  (system)
   Genes: ribH [WP_004849197.1]

4. riboflavine synthetase;riboflavin synthase;riboflaving synthase, EC 2.5.1.9
   2 6,7-dimethyl-8-(1-D-ribityl)lumazine + H+ => 5-amino-6-(D-ribitylamino)uracil + riboflavin  (system)
   Genes: NQ536_RS09205 [WP_004849200.1]

5. 5-amino-6-(5-phospho-D-ribitylamino)uracil phosphatase, EC 3.1.3.104
   5-amino-6-(5-phospho-D-ribitylamino)uracil + H2O => 5-amino-6-(D-ribitylamino)uracil + phosphate  (system)
   Genes: NQ536_RS10715 [WP_004850024.1]

Genes: NQ536_RS05825, NQ536_RS09200, NQ536_RS10715, NQ536_RS09205, ribH